miBC2022_Pumilibacter_muris_CLA_AA_M08-draft (thh32/MiMiC2): L-leucine biosynthesis
Organism: an organism or community that the file does not name
10 reactions and 7 genes.

reaction | equation | compartment | EC | gene rule | PMID
rxn00735_c0: (2R,3S)-3-methylmalate:NAD+ oxidoreductase | NAD + D-erythro-3-Methylmalate → CO2 + NADH + 2-Oxobutyrate | cytosol | 1.1.1.85 | NODE_5_length_212698_cov_356.816241_51222_52289 | -
rxn00806_c0: L-Leucine:2-oxoglutarate aminotransferase | 2-Oxoglutarate + L-Leucine ⇌ L-Glutamate + 4MOP | cytosol | 2.6.1.42 | NODE_1_length_542186_cov_348.989008_73201_74220 or NODE_1_length_542186_cov_348.989008_70090_71265 | -
rxn00903_c0: L-Valine:2-oxoglutarate aminotransferase | 2-Oxoglutarate + L-Valine ⇌ L-Glutamate + 3-Methyl-2-oxobutanoate | cytosol | 2.6.1.42 | NODE_1_length_542186_cov_348.989008_73201_74220 or NODE_1_length_542186_cov_348.989008_70090_71265 | -
rxn01575_c0: L-Isoleucine:2-oxoglutarate aminotransferase | 2-Oxoglutarate + L-Isoleucine ⇌ L-Glutamate + 3MOP | cytosol | 2.6.1.42 | NODE_1_length_542186_cov_348.989008_73201_74220 or NODE_1_length_542186_cov_348.989008_70090_71265 | -
rxn00902_c0: acetyl-CoA:3-methyl-2-oxobutanoate C-acetyltransferase (thioester-hydrolysing, carboxymethyl-forming) | H2O + Acetyl-CoA + 3-Methyl-2-oxobutanoate → H+ + CoA + 2-Isopropylmalate | cytosol | 2.3.3.13, 4.1.3.12 | NODE_5_length_212698_cov_356.816241_68761_70347 | -
rxn02789_c0: 2-Isopropylmalate hydro-lyase | 2-Isopropylmalate ⇌ H2O + 2-Isopropylmaleate | cytosol | 4.2.1.33 | (NODE_3_length_264418_cov_367.729160_202343_204232 or NODE_5_length_212698_cov_356.816241_49407_50651) and NODE_5_length_212698_cov_356.816241_50701_51165 | -
rxn02811_c0: 3-Isopropylmalate hydro-lyase | 3-Isopropylmalate ⇌ H2O + 2-Isopropylmaleate | cytosol | 4.2.1.33 | (NODE_3_length_264418_cov_367.729160_202343_204232 or NODE_5_length_212698_cov_356.816241_49407_50651) and NODE_5_length_212698_cov_356.816241_50701_51165 | -
rxn12193_c0: 3-isopropylmalate dehydratase | 2-Isopropylmalate ⇌ 3-Isopropylmalate | cytosol | 4.2.1.33 | (NODE_3_length_264418_cov_367.729160_202343_204232 or NODE_5_length_212698_cov_356.816241_49407_50651) and NODE_5_length_212698_cov_356.816241_50701_51165 | -
rxn03062_c0: 3-Isopropylmalate:NAD+ oxidoreductase | NAD + 3-Isopropylmalate ⇌ H+ + NADH + 2-isopropyl-3-oxosuccinate | cytosol | 1.1.1.85 | NODE_5_length_212698_cov_356.816241_51222_52289 | -
rxn11245_c0: 3-isopropylmalate dehydrogenase | NAD + 3-Isopropylmalate → CO2 + NADH + 4MOP | cytosol | 1.1.1.85 | NODE_5_length_212698_cov_356.816241_51222_52289 | -

Genes: NODE_5_length_212698_cov_356.816241_51222_52289, NODE_1_length_542186_cov_348.989008_73201_74220, NODE_1_length_542186_cov_348.989008_70090_71265, NODE_5_length_212698_cov_356.816241_68761_70347, NODE_3_length_264418_cov_367.729160_202343_204232, NODE_5_length_212698_cov_356.816241_49407_50651, NODE_5_length_212698_cov_356.816241_50701_51165